# Biosynthesis of secondary metabolites - Paenibacillus sp. FSL H7-0737 (part 2 of 2)
KEGG pathway paej01110
Organism: Paenibacillus sp. FSL H7-0737 (Prokaryotes > Bacteria > Bacilli > Paenibacillus)
Genes are placed on KEGG's reference pathway by orthology. The organism may not use every step.

## Further reactions
Pyruvate <=> Acetyl-CoA. Pyruvate + CoA + NAD+ <=> Acetyl-CoA + CO2 + NADH + H+ (R00209, EC 1.2.1.104). Catalysed by pyruvate dehydrogenase E1 component subunit alpha: H70737_16690; pyruvate dehydrogenase E1 component subunit beta: H70737_16685; dihydrolipoyl dehydrogenase: H70737_03875, H70737_16675, H70737_21750; pyruvate dehydrogenase E2 component (dihydrolipoyllysine-residue acetyltransferase): H70737_16680.
Pyruvate <=> Acetyl-CoA. 2 Reduced ferredoxin + Acetyl-CoA + CO2 + 2 H+ <=> 2 Oxidized ferredoxin + Pyruvate + CoA (R01196, EC 1.2.7.1). Catalysed by pyruvate ferredoxin oxidoreductase alpha subunit: H70737_17170; pyruvate ferredoxin oxidoreductase gamma subunit: H70737_17175.
4-Coumarate <=> 4-Hydroxystyrene. 4-Coumarate <=> 4-Hydroxystyrene + CO2 (R02952, EC 4.1.1.102). Catalysed by flavin prenyltransferase: H70737_21140.
L-Tyrosine <=> 3-(4-Hydroxyphenyl)pyruvate. L-Tyrosine + 2-Oxoglutarate <=> 3-(4-Hydroxyphenyl)pyruvate + L-Glutamate (R00734, EC 2.6.1.9). Catalysed by histidinol-phosphate aminotransferase: H70737_21065.
Dimethylallyl diphosphate <=> tRNA containing 6-isopentenyladenosine. Dimethylallyl diphosphate + tRNA adenine <=> Diphosphate + tRNA containing 6-isopentenyladenosine (R01122, EC 2.5.1.75). Catalysed by tRNA dimethylallyltransferase: H70737_16985.
Dimethylallyl diphosphate <=> 1-Hydroxy-2-methyl-2-butenyl 4-diphosphate. Dimethylallyl diphosphate + 2 Oxidized ferredoxin + H2O <=> 1-Hydroxy-2-methyl-2-butenyl 4-diphosphate + 2 Reduced ferredoxin + 2 H+ (R08210, EC 1.17.7.4). Catalysed by 4-hydroxy-3-methylbut-2-en-1-yl diphosphate reductase: H70737_08290.
Chorismate <=> 3-[(1-Carboxyvinyl)oxy]benzoate. Chorismate <=> 3-[(1-Carboxyvinyl)oxy]benzoate + H2O (R10666, EC 4.2.1.151). Catalysed by chorismate dehydratase: H70737_21135.
3-[(1-Carboxyvinyl)oxy]benzoate <=> 6-Amino-6-deoxyfutalosine. S-Adenosyl-L-methionine + 3-[(1-Carboxyvinyl)oxy]benzoate + H2O <=> 6-Amino-6-deoxyfutalosine + L-Methionine + HCO3- (R10667, EC 2.5.1.120). Catalysed by aminodeoxyfutalosine synthase: H70737_25480.
Dehypoxanthine futalosine <=> Cyclic dehypoxanthine futalosine. Dehypoxanthine futalosine + S-Adenosyl-L-methionine <=> Cyclic dehypoxanthine futalosine + 5'-Deoxyadenosine + L-Methionine (R08588, EC 1.21.98.1). Catalysed by cyclic dehypoxanthinyl futalosine synthase: H70737_08230.
Cyclic dehypoxanthine futalosine <=> 1,4-Dihydroxy-6-naphthoate. Cyclic dehypoxanthine futalosine <=> 1,4-Dihydroxy-6-naphthoate + Glycerone (R08589, EC 4.1.99.29). Catalysed by 5,8-dihydroxy-2-naphthoate synthase: H70737_29045.
Menaquinone <=> Menaquinol. Menaquinone + H+ + NADH <=> Menaquinol + NAD+ (R02964, EC 1.6.5.2). Catalysed by NAD(P)H dehydrogenase (quinone): H70737_03890, H70737_29785; NAD(P)H dehydrogenase (quinone): H70737_04545; NAD(P)H dehydrogenase (quinone): H70737_13555, H70737_14250.
Futalosine <=> Dehypoxanthine futalosine. Futalosine + H2O <=> Dehypoxanthine futalosine + Hypoxanthine (R08587, EC 3.2.2.26). Catalysed by futalosine hydrolase: H70737_29040.
Phylloquinol <=> Phylloquinone. Phylloquinone + NADH + H+ <=> Phylloquinol + NAD+ (R03816, EC 1.6.5.2). Catalysed by NAD(P)H dehydrogenase (quinone): H70737_03890, H70737_29785; NAD(P)H dehydrogenase (quinone): H70737_04545; NAD(P)H dehydrogenase (quinone): H70737_13555, H70737_14250.
L-Valine <=> 3-Methyl-2-oxobutanoic acid. L-Valine + H2O + NAD+ <=> 3-Methyl-2-oxobutanoic acid + Ammonia + NADH + H+ (R01434, EC 1.4.1.9). Catalysed by leucine dehydrogenase: H70737_04720.
L-Isoleucine <=> (S)-3-Methyl-2-oxopentanoic acid. L-Isoleucine + NAD+ + H2O <=> (S)-3-Methyl-2-oxopentanoic acid + Ammonia + NADH + H+ (R02196, EC 1.4.1.9). Catalysed by leucine dehydrogenase: H70737_04720.
2-Oxoglutarate <=> Succinyl-CoA. 2-Oxoglutarate + CoA + NAD+ <=> Succinyl-CoA + CO2 + NADH + H+ (R08549, EC 1.2.1.105). Catalysed by 2-oxoglutarate dehydrogenase E1 component: H70737_01880; dihydrolipoyl dehydrogenase: H70737_03875, H70737_16675, H70737_21750; 2-oxoglutarate dehydrogenase E2 component (dihydrolipoamide succinyltransferase): H70737_01875.
L-Glutamate <=> 2-Oxoglutarate. 2 L-Glutamate + NADP+ <=> L-Glutamine + 2-Oxoglutarate + NADPH + H+ (R00114, EC 1.4.1.13). Catalysed by glutamate synthase (NADPH) large chain: H70737_05000; glutamate synthase (NADPH) small chain: H70737_01715, H70737_16655.
L-Glutamate <=> L-Glutamyl 5-phosphate. ATP + L-Glutamate <=> ADP + L-Glutamyl 5-phosphate (R00239, EC 2.7.2.11). Catalysed by glutamate 5-kinase: H70737_20845.
L-Glutamate <=> N-Acetyl-L-glutamate. Acetyl-CoA + L-Glutamate <=> CoA + N-Acetyl-L-glutamate (R00259, EC 2.3.1.1). Catalysed by amino-acid N-acetyltransferase: H70737_23620; glutamate N-acetyltransferase / amino-acid N-acetyltransferase: H70737_28140; N-acetylglutamate synthase: H70737_10025.
N-Acetyl-L-glutamate <=> N-Acetyl-L-glutamate 5-phosphate. ATP + N-Acetyl-L-glutamate <=> ADP + N-Acetyl-L-glutamate 5-phosphate (R02649, EC 2.7.2.8). Catalysed by acetylglutamate kinase: H70737_28135.
Uroporphyrinogen I <=> Coproporphyrinogen I. Uroporphyrinogen I <=> Coproporphyrinogen I + 4 CO2 (R04972, EC 4.1.1.37). Catalysed by uroporphyrinogen decarboxylase: H70737_10105, H70737_19180.
Coproporphyrinogen III <=> Coproporphyrin III. Coproporphyrinogen III + 3 Oxygen <=> Coproporphyrin III + 3 Hydrogen peroxide (R04178, EC 1.3.3.15). Catalysed by protoporphyrinogen/coproporphyrinogen III oxidase: H70737_10115, H70737_13975.
Heme <=> Heme O. Heme + H2O + trans,trans-Farnesyl diphosphate <=> Heme O + Diphosphate (R07411, EC 2.5.1.141). Catalysed by heme o synthase: H70737_25580.
Heme <=> 5-Oxo-delta-bilirubin. Heme + 5 Reduced acceptor + 4 Oxygen <=> 5-Oxo-delta-bilirubin + Fe2+ + Formaldehyde + 5 Acceptor + 4 H2O (R10468, EC 1.14.99.48). Catalysed by heme oxygenase (staphylobilin-producing): H70737_28735.
Heme <=> Biliverdin-IX-delta. Heme + 3 Reduced acceptor + 3 Oxygen <=> Biliverdin-IX-delta + CO + Fe2+ + 3 Acceptor + 3 H2O (R11816, EC 1.14.99.58). Catalysed by heme oxygenase (biliverdin-IX-beta and delta-forming): H70737_10515.
3-Phospho-D-glycerate <=> 3-Phospho-D-glyceroyl phosphate. ATP + 3-Phospho-D-glycerate <=> ADP + 3-Phospho-D-glyceroyl phosphate (R01512, EC 2.7.2.3). Catalysed by phosphoglycerate kinase: pgk (H70737_01000).
3-Phospho-D-glycerate <=> 3-Phosphonooxypyruvate. 3-Phospho-D-glycerate + NAD+ <=> 3-Phosphonooxypyruvate + NADH + H+ (R01513, EC 1.1.1.95). Catalysed by D-3-phosphoglycerate dehydrogenase / 2-oxoglutarate reductase: H70737_21290.
L-Serine <=> Pyruvate. L-Serine <=> Pyruvate + Ammonia (R00220, EC 4.3.1.17, 4.3.1.19). Catalysed by L-serine dehydratase: H70737_02295, H70737_02300; threonine dehydratase: H70737_03405.
L-Serine <=> O-Phospho-L-serine. O-Phospho-L-serine + H2O <=> L-Serine + Orthophosphate (R00582, EC 3.1.3.3). Catalysed by phosphoserine phosphatase: H70737_16785.
O-Phospho-L-serine <=> 3-Phosphonooxypyruvate. O-Phospho-L-serine + 2-Oxoglutarate <=> 3-Phosphonooxypyruvate + L-Glutamate (R04173, EC 2.6.1.52). Catalysed by phosphoserine aminotransferase: H70737_08340.
L-Cystathionine <=> L-Homocysteine. L-Cystathionine + H2O <=> L-Homocysteine + Ammonia + Pyruvate (R01286, EC 4.4.1.13). Catalysed by cysteine-S-conjugate beta-lyase: H70737_02090, H70737_09895.
L-Homocysteine <=> L-Methionine. 5-Methyltetrahydrofolate + L-Homocysteine <=> Tetrahydrofolate + L-Methionine (R00946, EC 2.1.1.13). Catalysed by 5-methyltetrahydrofolate--homocysteine methyltransferase: H70737_16775; methionine synthase / methylenetetrahydrofolate reductase (NADH): H70737_11915.
2-(2'-Methylthio)ethylmalic acid <=> 3-(2'-Methylthio)ethylmalic acid (R08620, EC 4.2.1.170). Catalysed by 3-isopropylmalate/(R)-2-methylmalate dehydratase large subunit: H70737_20830.
2-Oxo-5-methylthiopentanoic acid <=> Homomethionine. 2-Oxo-5-methylthiopentanoic acid + L-Amino acid <=> Homomethionine + 2-Oxo acid (R08622, EC 2.6.1.-). Catalysed by branched-chain amino acid aminotransferase: H70737_24110.
L-Homocysteine <=> L-Methionine. 5-Methyltetrahydropteroyltri-L-glutamate + L-Homocysteine <=> Tetrahydropteroyltri-L-glutamate + L-Methionine (R04405, EC 2.1.1.14). Catalysed by 5-methyltetrahydropteroyltriglutamate--homocysteine methyltransferase: H70737_22280.
D-Glycerate <=> 2-Phospho-D-glycerate. D-Glycerate + ATP <=> 2-Phospho-D-glycerate + ADP (R08572, EC 2.7.1.165). Catalysed by glycerate 2-kinase: H70737_29345.
2-Phospho-D-glycerate <=> Phosphoenolpyruvate. 2-Phospho-D-glycerate <=> Phosphoenolpyruvate + H2O (R00658, EC 4.2.1.11). Catalysed by enolase 1/2/3: eno (H70737_01015).
2-Phospho-D-glycerate <=> 3-Phospho-D-glycerate (R01518, EC 5.4.2.11, 5.4.2.12). Catalysed by 2,3-bisphosphoglycerate-dependent phosphoglycerate mutase: H70737_05665, H70737_11115, gpmA (H70737_25290); 2,3-bisphosphoglycerate-independent phosphoglycerate mutase: H70737_01010; 2,3-bisphosphoglycerate-dependent phosphoglycerate mutase: H70737_05480, H70737_10380.
Ammonia <=> Carbamoyl phosphate. ATP + Ammonia + HCO3- <=> ADP + Carbamoyl phosphate + H2O (R00150, EC 2.7.2.2). Catalysed by carbamate kinase: H70737_05270.
Ammonia <=> L-Glutamine. L-Glutamine + H2O <=> L-Glutamate + Ammonia (R00256, EC 3.5.1.2, 6.3.5.5). Catalysed by carbamoyl-phosphate synthase large subunit: H70737_22990; phosphoribosylformylglycinamidine synthase subunit PurQ / glutaminase: H70737_03360.
L-Proline <=> (S)-1-Pyrroline-5-carboxylate. L-Proline + NAD+ <=> (S)-1-Pyrroline-5-carboxylate + NADH + H+ (R01248, EC 1.5.1.2). Catalysed by pyrroline-5-carboxylate reductase: H70737_19170, H70737_20855.
L-Proline <=> (S)-1-Pyrroline-5-carboxylate. L-Proline + NADP+ <=> (S)-1-Pyrroline-5-carboxylate + NADPH + H+ (R01251, EC 1.5.1.2). Catalysed by pyrroline-5-carboxylate reductase: H70737_19170, H70737_20855.
ATP + Glycerol <=> ADP + sn-Glycerol 3-phosphate (R00847, EC 2.7.1.30). Catalysed by glycerol kinase: glpK (H70737_21335).
Links Glycerol and Glycerone. Glycerol + NAD+ <=> Glycerone + NADH + H+ (R01034, EC 1.1.1.6). Catalysed by glycerol dehydrogenase: gldA (H70737_10545), gldA (H70737_14760).
Links D-Glyceraldehyde and D-Glycerate. D-Glyceraldehyde + NAD+ + H2O <=> D-Glycerate + NADH + H+ (R01752, EC 1.2.1.3). Catalysed by aldehyde dehydrogenase (NAD+): H70737_29110.
CDP-diacylglycerol <=> Phosphatidylserine. CDP-diacylglycerol + L-Serine <=> CMP + Phosphatidylserine (R01800, EC 2.7.8.8). Catalysed by CDP-diacylglycerol---serine O-phosphatidyltransferase: H70737_08795, H70737_27695.
Phosphatidylserine <=> Phosphatidylethanolamine. Phosphatidylserine <=> Phosphatidylethanolamine + CO2 (R02055, EC 4.1.1.65). Catalysed by phosphatidylserine decarboxylase: H70737_25275.
Phosphatidate <=> CDP-diacylglycerol. CTP + Phosphatidate <=> Diphosphate + CDP-diacylglycerol (R01799, EC 2.7.7.41). Catalysed by phosphatidate cytidylyltransferase: H70737_18640, H70737_29670.
Phosphatidate <=> 1-Acyl-sn-glycerol 3-phosphate. Phosphatidate + CoA <=> 1-Acyl-sn-glycerol 3-phosphate + Acyl-CoA (R02241, EC 2.3.1.51). Catalysed by 1-acyl-sn-glycerol-3-phosphate acyltransferase: H70737_21225.
1,2-Diacyl-sn-glycerol <=> Phosphatidate. ATP + 1,2-Diacyl-sn-glycerol <=> ADP + Phosphatidate (R02240, EC 2.7.1.107). Catalysed by diacylglycerol kinase (ATP): H70737_03480.
ADP <=> ATP. ATP + NDP <=> ADP + Nucleoside triphosphate (R00331, EC 2.7.4.6). Catalysed by nucleoside-diphosphate kinase: H70737_21125.
L-Glutamate 5-semialdehyde <=> L-Glutamyl 5-phosphate. L-Glutamate 5-semialdehyde + Orthophosphate + NADP+ <=> L-Glutamyl 5-phosphate + NADPH + H+ (R03313, EC 1.2.1.41). Catalysed by glutamate-5-semialdehyde dehydrogenase: proA (H70737_20850).
N-Acetyl-L-glutamate 5-semialdehyde <=> N-Acetyl-L-glutamate 5-phosphate. N-Acetyl-L-glutamate 5-semialdehyde + Orthophosphate + NADP+ <=> N-Acetyl-L-glutamate 5-phosphate + NADPH + H+ (R03443, EC 1.2.1.38). Catalysed by N-acetyl-gamma-glutamyl-phosphate reductase: argC (H70737_28145).
S-Adenosylmethioninamine + Putrescine <=> Spermidine. S-Adenosylmethioninamine + Putrescine <=> 5'-Methylthioadenosine + Spermidine (R01920, EC 2.5.1.16). Catalysed by spermidine synthase: H70737_04340.
sn-Glycerol 3-phosphate <=> Glycerone phosphate. sn-Glycerol 3-phosphate + NAD+ <=> Glycerone phosphate + NADH + H+ (R00842, EC 1.1.1.94). Catalysed by glycerol-3-phosphate dehydrogenase (NAD(P)+): gpsA (H70737_21205).
sn-Glycerol 3-phosphate <=> Glycerone phosphate. sn-Glycerol 3-phosphate + NADP+ <=> Glycerone phosphate + NADPH + H+ (R00844, EC 1.1.1.94). Catalysed by glycerol-3-phosphate dehydrogenase (NAD(P)+): gpsA.
sn-Glycerol 3-phosphate <=> 1-Acyl-sn-glycerol 3-phosphate. Acyl phosphate + sn-Glycerol 3-phosphate <=> 1-Acyl-sn-glycerol 3-phosphate + Orthophosphate (R12241, EC 2.3.1.275). Catalysed by acyl phosphate:glycerol-3-phosphate acyltransferase: H70737_17695, H70737_21210.
D-Ribulose 5-phosphate <=> D-Xylulose 5-phosphate (R01529, EC 5.1.3.1). Catalysed by ribulose-phosphate 3-epimerase: H70737_11985.
2-Polyprenyl-6-methoxy-1,4-benzoquinone <=> 2-Polyprenyl-3-methyl-6-methoxy-1,4-benzoquinone. 2-Polyprenyl-6-methoxy-1,4-benzoquinone + S-Adenosyl-L-methionine <=> 2-Polyprenyl-3-methyl-6-methoxy-1,4-benzoquinone + S-Adenosyl-L-homocysteine (R08774). Catalysed by demethylmenaquinone methyltransferase / 2-methoxy-6-polyprenyl-1,4-benzoquinol methylase: H70737_21150.
D-Fructose 6-phosphate <=> D-Fructose 1,6-bisphosphate. ATP + D-Fructose 6-phosphate <=> ADP + D-Fructose 1,6-bisphosphate (R00756, EC 2.7.1.11). Catalysed by 6-phosphofructokinase 1: H70737_10195.
D-Fructose 1,6-bisphosphate <=> Glycerone phosphate + D-Glyceraldehyde 3-phosphate (R01068, EC 4.1.2.13). Catalysed by fructose-bisphosphate aldolase, class I: H70737_17295; fructose-bisphosphate aldolase, class II: H70737_00675.
D-Glyceraldehyde 3-phosphate <=> Glycerone phosphate (R01015, EC 5.3.1.1). Catalysed by triosephosphate isomerase (TIM): tpiA (H70737_01005).
D-Glyceraldehyde 3-phosphate <=> 3-Phospho-D-glyceroyl phosphate. D-Glyceraldehyde 3-phosphate + Orthophosphate + NAD+ <=> 3-Phospho-D-glyceroyl phosphate + NADH + H+ (R01061, EC 1.2.1.12). Catalysed by glyceraldehyde 3-phosphate dehydrogenase (phosphorylating): H70737_00995.
D-Glyceraldehyde 3-phosphate + D-Fructose 6-phosphate <=> D-Erythrose 4-phosphate + D-Xylulose 5-phosphate. D-Fructose 6-phosphate + D-Glyceraldehyde 3-phosphate <=> D-Erythrose 4-phosphate + D-Xylulose 5-phosphate (R01067, EC 2.2.1.1). Catalysed by transketolase: H70737_06125.
D-Glyceraldehyde 3-phosphate + Sedoheptulose 7-phosphate <=> D-Xylulose 5-phosphate + D-Ribose 5-phosphate. Sedoheptulose 7-phosphate + D-Glyceraldehyde 3-phosphate <=> D-Ribose 5-phosphate + D-Xylulose 5-phosphate (R01641, EC 2.2.1.1). Catalysed by transketolase: H70737_06125.
D-Ribose 5-phosphate <=> 5-Phospho-alpha-D-ribose 1-diphosphate. ATP + D-Ribose 5-phosphate <=> AMP + 5-Phospho-alpha-D-ribose 1-diphosphate (R01049, EC 2.7.6.1). Catalysed by ribose-phosphate pyrophosphokinase: H70737_00250, H70737_00885.
D-Ribose 5-phosphate <=> D-Ribulose 5-phosphate (R01056, EC 5.3.1.6). Catalysed by ribose 5-phosphate isomerase A: H70737_12195, H70737_29370.
D-Glyceraldehyde 3-phosphate + Sedoheptulose 7-phosphate <=> D-Erythrose 4-phosphate + D-Fructose 6-phosphate. Sedoheptulose 7-phosphate + D-Glyceraldehyde 3-phosphate <=> D-Erythrose 4-phosphate + D-Fructose 6-phosphate (R08575, EC 2.2.1.2). Catalysed by transaldolase: H70737_12180.
D-Fructose 6-phosphate <=> D-Fructose 1,6-bisphosphate. D-Fructose 1,6-bisphosphate + H2O <=> D-Fructose 6-phosphate + Orthophosphate (R00762, EC 3.1.3.11). Catalysed by fructose-1,6-bisphosphatase II: glpX (H70737_05400).
L-2-Aminoadipate <=> 2-Oxoadipate. L-2-Aminoadipate + 2-Oxoglutarate <=> 2-Oxoadipate + L-Glutamate (R01939, EC 2.6.1.39). Catalysed by 2-aminoadipate transaminase: H70737_08375, H70737_23335.
2-Oxoadipate <=> Glutaryl-CoA. 2-Oxoadipate + CoA + NAD+ <=> Glutaryl-CoA + CO2 + NADH + H+ (R01933, EC 1.2.1.-). Catalysed by dihydrolipoyl dehydrogenase: H70737_03875, H70737_16675, H70737_21750; 2-oxoglutarate dehydrogenase E2 component (dihydrolipoamide succinyltransferase): H70737_01875.
Deacetylcephalosporin C <=> Cephalosporin C. Cephalosporin C + H2O <=> Deacetylcephalosporin C + Acetate (R03062, EC 3.1.1.41). Catalysed by cephalosporin-C deacetylase: H70737_07885.
Indole <=> L-Tryptophan. L-Serine + Indole <=> L-Tryptophan + H2O (R00674, EC 4.2.1.20). Catalysed by tryptophan synthase alpha chain: H70737_21070; tryptophan synthase beta chain: H70737_21075.
meso-2,6-Diaminoheptanedioate <=> L-2-Amino-6-oxoheptanedioate. meso-2,6-Diaminoheptanedioate + NADP+ + H2O <=> L-2-Amino-6-oxoheptanedioate + Ammonia + NADPH + H+ (R02755, EC 1.4.1.16). Catalysed by diaminopimelate dehydrogenase: H70737_24240.
L-Arginine <=> Agmatine. L-Arginine <=> Agmatine + CO2 (R00566, EC 4.1.1.19). Catalysed by arginine decarboxylase: H70737_11685.
Agmatine <=> N-Carbamoylputrescine. Agmatine + H2O <=> N-Carbamoylputrescine + Ammonia (R01416, EC 3.5.3.12). Catalysed by agmatine deiminase: H70737_01725.
Agmatine <=> N1-[(S)-3-amino-3-carboxypropyl]agmatine. N1-[(S)-3-amino-3-carboxypropyl]agmatine + NADP+ + H2O <=> Agmatine + L-Aspartate 4-semialdehyde + NADPH + H+ (R13291, EC 1.5.1.55). Catalysed by carboxyaminopropylagmatine dehydrogenase: H70737_09765.
Prephenate <=> 3-(4-Hydroxyphenyl)pyruvate. Prephenate + NAD+ <=> 3-(4-Hydroxyphenyl)pyruvate + CO2 + NADH + H+ (R01728, EC 1.3.1.12). Catalysed by prephenate dehydrogenase: H70737_21060.
Isocitrate <=> Oxalosuccinate. Isocitrate + NADP+ <=> Oxalosuccinate + NADPH + H+ (R01899, EC 1.1.1.42). Catalysed by isocitrate dehydrogenase: H70737_09200.
Oxalosuccinate <=> 2-Oxoglutarate. Oxalosuccinate <=> 2-Oxoglutarate + CO2 (R00268, EC 1.1.1.42). Catalysed by isocitrate dehydrogenase: H70737_09200.
(S)-Malate <=> Oxaloacetate. (S)-Malate + Quinone <=> Oxaloacetate + Hydroquinone (R00361, EC 1.1.5.4). Catalysed by malate dehydrogenase (quinone): H70737_13630.
(S)-Malate <=> Fumarate. (S)-Malate <=> Fumarate + H2O (R01082, EC 4.2.1.2). Catalysed by fumarate hydratase, class I: H70737_09225.
D-Glucose 1-phosphate <=> alpha-D-Glucose 6-phosphate (R00959, EC 5.4.2.2). Catalysed by phosphoglucomutase: H70737_28385.
alpha-D-Glucose 6-phosphate <=> beta-D-Glucose 6-phosphate (R02739, EC 5.3.1.9). Catalysed by glucose-6-phosphate isomerase: H70737_06140.
beta-D-Glucose 6-phosphate <=> D-Glucono-1,5-lactone 6-phosphate. beta-D-Glucose 6-phosphate + NADP+ <=> D-Glucono-1,5-lactone 6-phosphate + NADPH + H+ (R02736, EC 1.1.1.363, 1.1.1.49). Catalysed by glucose-6-phosphate 1-dehydrogenase: H70737_17290, H70737_26000.
D-Glucono-1,5-lactone 6-phosphate <=> 6-Phospho-D-gluconate. D-Glucono-1,5-lactone 6-phosphate + H2O <=> 6-Phospho-D-gluconate (R02035, EC 3.1.1.31). Catalysed by 6-phosphogluconolactonase: H70737_02200, H70737_12145.
6-Phospho-D-gluconate <=> D-Ribulose 5-phosphate. 6-Phospho-D-gluconate + NADP+ <=> D-Ribulose 5-phosphate + CO2 + NADPH + H+ (R01528, EC 1.1.1.44). Catalysed by 6-phosphogluconate dehydrogenase: H70737_11700, H70737_15750, H70737_17285.
6-Phospho-D-gluconate <=> D-Ribulose 5-phosphate. 6-Phospho-D-gluconate + NAD+ <=> D-Ribulose 5-phosphate + CO2 + NADH + H+ (R10221, EC 1.1.1.343). Catalysed by 6-phosphogluconate dehydrogenase: H70737_11700, H70737_15750, H70737_17285.
beta-D-Glucose 6-phosphate <=> D-Glucono-1,5-lactone 6-phosphate. beta-D-Glucose 6-phosphate + NAD+ <=> D-Glucono-1,5-lactone 6-phosphate + NADH + H+ (R10907, EC 1.1.1.363). Catalysed by glucose-6-phosphate 1-dehydrogenase: H70737_17290, H70737_26000.
alpha-D-Glucose 6-phosphate <=> beta-D-Fructose 6-phosphate (R02740, EC 5.3.1.9). Catalysed by glucose-6-phosphate isomerase: H70737_06140.
alpha-D-Glucose 6-phosphate <=> D-Fructose 6-phosphate (R13199, EC 5.3.1.9). Catalysed by glucose-6-phosphate isomerase: H70737_06140.
D-Glucose 1-phosphate <=> D-Glucose 6-phosphate (R08639, EC 5.4.2.2). Catalysed by phosphoglucomutase: H70737_28385.
D-Glucose 6-phosphate <=> D-Glucose. ATP + D-Glucose <=> ADP + D-Glucose 6-phosphate (R00299, EC 2.7.1.2). Catalysed by glucokinase: H70737_00935, H70737_05165, H70737_12560, H70737_13225, H70737_20295.
D-Gluconic acid <=> 6-Phospho-D-gluconate. ATP + D-Gluconic acid <=> ADP + 6-Phospho-D-gluconate (R01737, EC 2.7.1.12). Catalysed by gluconokinase: H70737_00835, H70737_15690.
D-Glucose 6-phosphate <=> D-Fructose 6-phosphate (R00771, EC 5.3.1.9). Catalysed by glucose-6-phosphate isomerase: H70737_06140.
1D-myo-Inositol 3-phosphate <=> myo-Inositol. 1D-myo-Inositol 3-phosphate + H2O <=> myo-Inositol + Orthophosphate (R01187, EC 3.1.3.25). Catalysed by myo-inositol-1(or 4)-monophosphatase: H70737_03095.
myo-Inositol <=> 2,4,6/3,5-Pentahydroxycyclohexanone. myo-Inositol + NAD+ <=> 2,4,6/3,5-Pentahydroxycyclohexanone + NADH + H+ (R01183, EC 1.1.1.18). Catalysed by myo-inositol 2-dehydrogenase / D-chiro-inositol 1-dehydrogenase: H70737_09840, H70737_28785.
Starch <=> D-Glucose 1-phosphate. Starch + Orthophosphate <=> Amylose + D-Glucose 1-phosphate (R02111, EC 2.4.1.1). Catalysed by glycogen phosphorylase: H70737_02945, H70737_04280; pullulanase: H70737_01710, H70737_08045, H70737_08620.
Starch <=> Maltose + Dextrin. Starch <=> Dextrin + Maltose (R02112, EC 3.2.1.1, 3.2.1.133). Catalysed by alpha-amylase: H70737_17045, H70737_28995; cyclomaltodextrinase / maltogenic alpha-amylase / neopullulanase: H70737_08625, H70737_25675, H70737_26395.
Maltodextrin <=> Maltose. Maltodextrin + H2O <=> Maltose (R11262, EC 3.2.1.1, 3.2.1.133). Catalysed by alpha-amylase: H70737_17045, H70737_28995; cyclomaltodextrinase / maltogenic alpha-amylase / neopullulanase: H70737_08625, H70737_25675, H70737_26395.
alpha,alpha-Trehalose <=> D-Glucose. alpha,alpha-Trehalose + Orthophosphate <=> D-Glucose + beta-D-Glucose 1-phosphate (R02727, EC 2.4.1.64). Catalysed by alpha,alpha-trehalose phosphorylase: H70737_08900, H70737_28885.
L-Homoserine <=> O-Succinyl-L-homoserine. Succinyl-CoA + L-Homoserine <=> CoA + O-Succinyl-L-homoserine (R01777, EC 2.3.1.46). Catalysed by homoserine O-succinyltransferase/O-acetyltransferase: H70737_08220.
O-Succinyl-L-homoserine <=> Succinate + L-Cystathionine. O-Succinyl-L-homoserine + L-Cysteine <=> L-Cystathionine + Succinate (R03260, EC 2.5.1.48). Catalysed by cystathionine gamma-synthase: H70737_08225.
Succinate <=> Succinyl-CoA. ATP + Succinate + CoA <=> ADP + Orthophosphate + Succinyl-CoA (R00405, EC 6.2.1.5). Catalysed by succinyl-CoA synthetase alpha subunit: H70737_18880; succinyl-CoA synthetase beta subunit: sucC (H70737_18885).
Succinate <=> Fumarate. Quinone + Succinate <=> Hydroquinone + Fumarate (R02164, EC 1.3.5.1). Catalysed by succinate dehydrogenase flavoprotein subunit: sdhA (H70737_25380); succinate dehydrogenase iron-sulfur subunit: sdhB (H70737_25375); succinate dehydrogenase cytochrome b subunit: H70737_25385.
L-Threonine <=> 2-Oxobutanoate. L-Threonine <=> 2-Oxobutanoate + Ammonia (R00996, EC 4.3.1.19). Catalysed by threonine dehydratase: H70737_03405.
Fe-coproporphyrin III <=> Coproporphyrin III. Fe-coproporphyrin III + 2 H+ <=> Coproporphyrin III + Fe2+ (R11329, EC 4.99.1.9). Catalysed by protoporphyrin/coproporphyrin ferrochelatase: H70737_06915, H70737_10110.
Aminofructose 6-phosphate <=> Iminoerythrose 4-phosphate. Aminofructose 6-phosphate + D-Ribose 5-phosphate <=> Iminoerythrose 4-phosphate + Sedoheptulose 7-phosphate (R06590, EC 2.2.1.1). Catalysed by transketolase: H70737_06125.
AMP <=> ADP. ATP + AMP <=> 2 ADP (R00127, EC 2.7.4.3). Catalysed by adenylate kinase: H70737_27455.
IMP <=> 1-(5'-Phosphoribosyl)-5-formamido-4-imidazolecarboxamide. IMP + H2O <=> 1-(5'-Phosphoribosyl)-5-formamido-4-imidazolecarboxamide (R01127, EC 3.5.4.10). Catalysed by phosphoribosylaminoimidazolecarboxamide formyltransferase / IMP cyclohydrolase: purH (H70737_03390).
IMP <=> Xanthosine 5'-phosphate. IMP + NAD+ + H2O <=> Xanthosine 5'-phosphate + NADH + H+ (R01130, EC 1.1.1.205). Catalysed by IMP dehydrogenase: H70737_00455.
Xanthosine 5'-phosphate <=> Xanthine. Xanthosine 5'-phosphate + Diphosphate <=> Xanthine + 5-Phospho-alpha-D-ribose 1-diphosphate (R02142, EC 2.4.2.22, 2.4.2.8). Catalysed by hypoxanthine phosphoribosyltransferase: H70737_00350; xanthine phosphoribosyltransferase: H70737_02610, H70737_10420, H70737_29360.
Xanthosine 5'-phosphate <=> Xanthosine. Xanthosine 5'-phosphate + H2O <=> Xanthosine + Orthophosphate (R02719, EC 3.1.3.5). Catalysed by 5'-nucleotidase: H70737_08760; 2',3'-cyclic-nucleotide 2'-phosphodiesterase / 3'-nucleotidase / 5'-nucleotidase: H70737_01185.
Xanthosine <=> Xanthine. Xanthosine + Orthophosphate <=> Xanthine + alpha-D-Ribose 1-phosphate (R02297, EC 2.4.2.1). Catalysed by purine-nucleoside phosphorylase: H70737_21675; purine-nucleoside phosphorylase: H70737_03175, H70737_15200, H70737_26930; purine/pyrimidine-nucleoside phosphorylase: H70737_06130.
L-Asparagine <=> L-Aspartate. L-Asparagine + H2O <=> L-Aspartate + Ammonia (R00485, EC 3.5.1.1). Catalysed by L-asparaginase: H70737_13585.
Sulfate <=> Adenylyl sulfate. ATP + Sulfate <=> Diphosphate + Adenylyl sulfate (R00529, EC 2.7.7.4). Catalysed by sulfate adenylyltransferase: sat (H70737_27390).
L-Asparagine <=> L-Aspartate. ATP + L-Aspartate + L-Glutamine + H2O <=> AMP + Diphosphate + L-Asparagine + L-Glutamate (R00578, EC 6.3.5.4). Catalysed by asparagine synthase (glutamine-hydrolysing): H70737_15620, H70737_24625.
(S)-Lactate <=> Pyruvate. (S)-Lactate + NAD+ <=> Pyruvate + NADH + H+ (R00703, EC 1.1.1.27). Catalysed by L-lactate dehydrogenase: ldh (H70737_02185), H70737_16385.
Ethanol <=> Acetaldehyde. Ethanol + NADP+ <=> Acetaldehyde + NADPH + H+ (R00746, EC 1.1.1.2). Catalysed by alcohol dehydrogenase (NADP+): H70737_07120.
Ethanol <=> Acetaldehyde. Ethanol + NAD+ <=> Acetaldehyde + NADH + H+ (R00754, EC 1.1.1.1). Catalysed by S-(hydroxymethyl)glutathione dehydrogenase / alcohol dehydrogenase: H70737_16010; acetaldehyde dehydrogenase / alcohol dehydrogenase: H70737_22150; alcohol dehydrogenase, propanol-preferring: H70737_30070.
5-Phosphoribosylamine <=> 5-Phospho-alpha-D-ribose 1-diphosphate. 5-Phosphoribosylamine + Diphosphate + L-Glutamate <=> L-Glutamine + 5-Phospho-alpha-D-ribose 1-diphosphate + H2O (R01072, EC 2.4.2.14). Catalysed by amidophosphoribosyltransferase: H70737_03370.
L-Leucine <=> 4-Methyl-2-oxopentanoate. L-Leucine + H2O + NAD+ <=> 4-Methyl-2-oxopentanoate + Ammonia + NADH + H+ (R01088, EC 1.4.1.9). Catalysed by leucine dehydrogenase: H70737_04720.
L-Leucine <=> 4-Methyl-2-oxopentanoate. L-Leucine + 2-Oxoglutarate <=> 4-Methyl-2-oxopentanoate + L-Glutamate (R01090, EC 2.6.1.42). Catalysed by branched-chain amino acid aminotransferase: H70737_24110.
Butanoyl-CoA <=> Crotonoyl-CoA. Butanoyl-CoA + NAD+ <=> Crotonoyl-CoA + NADH + H+ (R01171, EC 1.3.1.44). Catalysed by enoyl-[acyl-carrier protein] reductase / trans-2-enoyl-CoA reductase (NAD+): H70737_12430, H70737_24020.
alpha-D-Glucose <=> beta-D-Glucose (R01602, EC 5.1.3.3). Catalysed by aldose 1-epimerase: H70737_12100, H70737_25600.
beta-D-Glucose <=> beta-D-Glucose 6-phosphate. ATP + beta-D-Glucose <=> ADP + beta-D-Glucose 6-phosphate (R01600, EC 2.7.1.2). Catalysed by glucokinase: H70737_00935, H70737_05165, H70737_12560, H70737_13225, H70737_20295.
Apo-[acyl-carrier protein] <=> Acyl-carrier protein. CoA + Apo-[acyl-carrier protein] <=> Adenosine 3',5'-bisphosphate + Acyl-carrier protein (R01625, EC 2.7.8.7). Catalysed by holo-[acyl-carrier protein] synthase: H70737_03015.
alpha-D-Glucose <=> alpha-D-Glucose 6-phosphate. ATP + alpha-D-Glucose <=> ADP + alpha-D-Glucose 6-phosphate (R01786, EC 2.7.1.2). Catalysed by glucokinase: H70737_00935, H70737_05165, H70737_12560, H70737_13225, H70737_20295.
N-Acetylornithine <=> N-Acetyl-L-glutamate 5-semialdehyde. N-Acetylornithine + 2-Oxoglutarate <=> N-Acetyl-L-glutamate 5-semialdehyde + L-Glutamate (R02283, EC 2.6.1.11). Catalysed by acetylornithine/N-succinyldiaminopimelate aminotransferase: H70737_28130.
Bilirubin beta-diglucuronide <=> D-Urobilinogen. Bilirubin beta-diglucuronide + 2 H2O + 3 Reduced acceptor <=> D-Urobilinogen + 2 D-Glucuronate + 3 Acceptor (R04979, EC 3.2.1.31). Catalysed by beta-glucuronidase: H70737_15755.
Prunasin <=> Mandelonitrile. Prunasin + H2O <=> Mandelonitrile + D-Glucose (R02558, EC 3.2.1.21). Catalysed by beta-glucosidase: H70737_04310, H70737_07285, H70737_07360, H70737_08535, H70737_14325, H70737_14385, H70737_19815, H70737_24585, H70737_30030.
(R,R)-Butane-2,3-diol <=> (R)-Acetoin. (R,R)-Butane-2,3-diol + NAD+ <=> (R)-Acetoin + NADH + H+ (R02946, EC 1.1.1.4). Catalysed by (R,R)-butanediol dehydrogenase / meso-butanediol dehydrogenase / diacetyl reductase: H70737_13770, H70737_30020.
Prunasin <=> Amygdalin. Prunasin + D-Glucose <=> Amygdalin + H2O (R02985, EC 3.2.1.21). Catalysed by beta-glucosidase: H70737_04310, H70737_07285, H70737_07360, H70737_08535, H70737_14325, H70737_14385, H70737_19815, H70737_24585, H70737_30030.
Links (S)-2-Methylbutanoyl-CoA and CoA. (S)-2-Methylbutanoyl-CoA + Enzyme N6-(dihydrolipoyl)lysine <=> CoA + [Dihydrolipoyllysine-residue (2-methylpropanoyl)transferase] S-(2-methylbutanoyl)dihydrolipoyllysine (R03174, EC 2.3.1.168). Catalysed by 2-oxoisovalerate dehydrogenase E2 component (dihydrolipoyl transacylase): H70737_21735.
5-Phosphoribosylamine <=> 5'-Phosphoribosylglycinamide. ATP + 5-Phosphoribosylamine + Glycine <=> ADP + Orthophosphate + 5'-Phosphoribosylglycinamide (R04144, EC 6.3.4.13). Catalysed by phosphoribosylamine---glycine ligase: H70737_03395.
5'-Phosphoribosylglycinamide <=> 5'-Phosphoribosyl-N-formylglycinamide. 10-Formyltetrahydrofolate + 5'-Phosphoribosylglycinamide <=> Tetrahydrofolate + 5'-Phosphoribosyl-N-formylglycinamide (R04325, EC 2.1.2.2). Catalysed by phosphoribosylglycinamide formyltransferase 1: H70737_03385.
5'-Phosphoribosyl-N-formylglycinamide <=> 2-(Formamido)-N1-(5'-phosphoribosyl)acetamidine. ATP + 5'-Phosphoribosyl-N-formylglycinamide + L-Glutamine + H2O <=> ADP + Orthophosphate + 2-(Formamido)-N1-(5'-phosphoribosyl)acetamidine + L-Glutamate (R04463, EC 6.3.5.3). Catalysed by phosphoribosylformylglycinamidine synthase subunit PurS: H70737_03355; phosphoribosylformylglycinamidine synthase subunit PurQ / glutaminase: H70737_03360; phosphoribosylformylglycinamidine synthase subunit PurL: H70737_03365.
2-(Formamido)-N1-(5'-phosphoribosyl)acetamidine <=> Aminoimidazole ribotide. ATP + 2-(Formamido)-N1-(5'-phosphoribosyl)acetamidine <=> ADP + Orthophosphate + Aminoimidazole ribotide (R04208, EC 6.3.3.1). Catalysed by phosphoribosylformylglycinamidine cyclo-ligase: H70737_03380.
Aminoimidazole ribotide <=> 5-Carboxyamino-1-(5-phospho-D-ribosyl)imidazole. ATP + Aminoimidazole ribotide + HCO3- <=> ADP + Orthophosphate + 5-Carboxyamino-1-(5-phospho-D-ribosyl)imidazole (R07404, EC 6.3.4.18). Catalysed by 5-(carboxyamino)imidazole ribonucleotide synthase: H70737_03340.
5-Carboxyamino-1-(5-phospho-D-ribosyl)imidazole <=> 1-(5-Phospho-D-ribosyl)-5-amino-4-imidazolecarboxylate (R07405, EC 5.4.99.18). Catalysed by 5-(carboxyamino)imidazole ribonucleotide mutase: H70737_03335.
1-(5-Phospho-D-ribosyl)-5-amino-4-imidazolecarboxylate <=> 1-(5'-Phosphoribosyl)-5-amino-4-(N-succinocarboxamide)-imidazole. ATP + 1-(5-Phospho-D-ribosyl)-5-amino-4-imidazolecarboxylate + L-Aspartate <=> ADP + Orthophosphate + 1-(5'-Phosphoribosyl)-5-amino-4-(N-succinocarboxamide)-imidazole (R04591, EC 6.3.2.6). Catalysed by phosphoribosylaminoimidazole-succinocarboxamide synthase: H70737_03350.
1-(5'-Phosphoribosyl)-5-amino-4-(N-succinocarboxamide)-imidazole <=> 1-(5'-Phosphoribosyl)-5-amino-4-imidazolecarboxamide. 1-(5'-Phosphoribosyl)-5-amino-4-(N-succinocarboxamide)-imidazole <=> Fumarate + 1-(5'-Phosphoribosyl)-5-amino-4-imidazolecarboxamide (R04559, EC 4.3.2.2). Catalysed by adenylosuccinate lyase: H70737_03345.
1-(5'-Phosphoribosyl)-5-amino-4-imidazolecarboxamide <=> 1-(5'-Phosphoribosyl)-5-formamido-4-imidazolecarboxamide. 10-Formyltetrahydrofolate + 1-(5'-Phosphoribosyl)-5-amino-4-imidazolecarboxamide <=> Tetrahydrofolate + 1-(5'-Phosphoribosyl)-5-formamido-4-imidazolecarboxamide (R04560, EC 2.1.2.3). Catalysed by phosphoribosylaminoimidazolecarboxamide formyltransferase / IMP cyclohydrolase: purH.
5'-Phosphoribosylglycinamide <=> 5'-Phosphoribosyl-N-formylglycinamide. Formate + ATP + 5'-Phosphoribosylglycinamide <=> ADP + Orthophosphate + 5'-Phosphoribosyl-N-formylglycinamide (R06974, EC 6.3.1.21). Catalysed by phosphoribosylglycinamide formyltransferase 2: purT (H70737_20785).
2-Octaprenyl-6-methoxy-1,4-benzoquinone <=> 2-Octaprenyl-3-methyl-6-methoxy-1,4-benzoquinone. 2-Octaprenyl-6-methoxy-1,4-benzoquinone + S-Adenosyl-L-methionine <=> 2-Octaprenyl-3-methyl-6-methoxy-1,4-benzoquinone + S-Adenosyl-L-homocysteine (R04990). Catalysed by demethylmenaquinone methyltransferase / 2-methoxy-6-polyprenyl-1,4-benzoquinol methylase: H70737_21150.
meso-2,3-Butanediol <=> (S)-Acetoin. meso-2,3-Butanediol + NAD+ <=> (S)-Acetoin + NADH + H+ (R10504, EC 1.1.1.-). Catalysed by (R,R)-butanediol dehydrogenase / meso-butanediol dehydrogenase / diacetyl reductase: H70737_13770, H70737_30020.
Links Sinigrin and Sinigrin-6-phosphate. Sinigrin + Protein N(pi)-phospho-L-histidine <=> Sinigrin-6-phosphate + Protein histidine (R13791, EC 2.7.1.-). Catalysed by beta-glucoside PTS system EIICBA component: H70737_25940.
UDP-glucose <=> D-Glucose 1-phosphate. UTP + D-Glucose 1-phosphate <=> Diphosphate + UDP-glucose (R00289, EC 2.7.7.9). Catalysed by UTP--glucose-1-phosphate uridylyltransferase: H70737_02905, H70737_04795, H70737_27895.
D-Fructose <=> D-Fructose 6-phosphate. ATP + D-Fructose <=> ADP + D-Fructose 6-phosphate (R00760, EC 2.7.1.4). Catalysed by fructokinase: H70737_07150, H70737_08205.
(S)-3-Methyl-2-oxopentanoic acid + Enzyme N6-(lipoyl)lysine <=> [Dihydrolipoyllysine-residue (2-methylpropanoyl)transferase] S-(2-methylbutanoyl)dihydrolipoyllysine + CO2 (R04225, EC 1.2.4.4). Catalysed by 2-oxoisovalerate dehydrogenase E1 component subunit alpha: H70737_21745; 2-oxoisovalerate dehydrogenase E1 component subunit beta: H70737_21740.
Enzyme N6-(dihydrolipoyl)lysine + NAD+ <=> Enzyme N6-(lipoyl)lysine + NADH + H+ (R07618, EC 1.8.1.4). Catalysed by dihydrolipoyl dehydrogenase: H70737_03875, H70737_16675, H70737_21750.
Sinigrin-6-phosphate + H2O <=> Allyl isothiocyanate + Sulfate + D-Glucose 6-phosphate (R13792, EC 3.2.1.86). Catalysed by 6-phospho-beta-glucosidase: H70737_08915, H70737_25945.

## Other genes on the map
H70737_29465: hypothetical protein [K00491; EC 1.14.14.47]
H70737_12940: phosphate acyltransferase [K03621; EC 2.3.1.274]
H70737_01730: carbon-nitrogen hydrolase [K12251; EC 3.5.1.53]

## Modules complete in this genome
Lysine biosynthesis, DAP aminotransferase pathway, aspartate => lysine (M00527)
Valine/isoleucine biosynthesis, pyruvate => valine / 2-oxobutanoate => isoleucine (M00019)
Cysteine biosynthesis, serine => cysteine (M00021)
Shikimate pathway, phosphoenolpyruvate + erythrose-4P => chorismate (M00022)
Riboflavin biosynthesis, plants and bacteria, GTP => riboflavin/FMN/FAD (M00125)
C10-C20 isoprenoid biosynthesis, bacteria (M00364)
Histidine biosynthesis, PRPP => histidine (M00026)
Pantothenate biosynthesis, valine/L-aspartate => pantothenate (M00119)
Threonine biosynthesis, aspartate => homoserine => threonine (M00018)
C5 isoprenoid biosynthesis, non-mevalonate pathway (M00096)
Leucine biosynthesis, 2-oxoisovalerate => 2-oxoisocaproate (M00432)
dTDP-L-Rha biosynthesis, Glc-1P => dTDP-L-Rha (M00793)
